allOutput (diCenzo-GC/S_meliloti_pSymA_swapping): Fructose and mannose metabolism
Organism: an organism or community that the file does not name
7 reactions and 11 genes.
The model file names no subsystems; reactions are grouped by the subsystem or pathway that their identifiers have in BiGG, VMH, KEGG or MetaCyc, so a group may be only a fragment of its pathway.

- L-Rhamnose ⇌ L-Rhamnulose in the cytosol. L-Rhamnose ketol-isomerase (EC 5.3.1.14), encoded by Annotation_Ak83.CDS.11135.
- ATP + L-Rhamnulose ⇌ ADP + L-Rhamnulose 1-phosphate in the cytosol. ATP:L-rhamnulose 1-phosphotransferase (EC 2.7.1.5), encoded by Annotation_Ak83.CDS.9183.
- L-Rhamnulose 1-phosphate ⇌ Glycerone-phosphate + L-Lactaldehyde in the cytosol. L-Rhamnulose-1-phosphate lactaldehyde-lyase (EC 4.1.2.19), encoded by (Annotation_Ak83.CDS.11136 and Annotation_Ak83.CDS.11136) or (Annotation_Ak83.CDS.8146).
- D-fructose-1-phosphate ⇌ Glycerone-phosphate + D-Glyceraldehyde in the cytosol. D-Fructose 1-phosphate D-glyceraldehyde-3-phosphate-lyase (EC 4.1.2.13), encoded by Annotation_Ak83.CDS.10325 or Annotation_Ak83.CDS.9454.
- ATP + L-Rhamnulose ⇌ ADP + L-Rhamnulose 1-phosphate in the cytosol. ATP:L-rhamnulose 1-phosphotransferase (EC 2.7.1.5), encoded by Annotation_Ak83.CDS.11143.
- NAD + D-Mannitol ⇌ NADH + H+ + D-Fructose in the cytosol. D-Mannitol:NAD+ 2-oxidoreductase (EC 1.1.1.11, 1.1.1.124, 1.1.1.138), encoded by Annotation_Ak83.CDS.13295.
- NAD + Sorbitol ⇌ NADH + H+ + D-Fructose in the cytosol. D-Glucitol:NAD+ 2-oxidoreductase (EC 1.1.1.124, 1.1.1.138, 1.1.1.14), encoded by Annotation_Ak83.CDS.8545 or Annotation_Ak83.CDS.14164 or Annotation_Ak83.CDS.12291.

Genes: Annotation_Ak83.CDS.11135, Annotation_Ak83.CDS.9183, Annotation_Ak83.CDS.13295, Annotation_Ak83.CDS.8545, Annotation_Ak83.CDS.14164, Annotation_Ak83.CDS.12291, Annotation_Ak83.CDS.11136, Annotation_Ak83.CDS.8146, Annotation_Ak83.CDS.10325, Annotation_Ak83.CDS.9454, Annotation_Ak83.CDS.11143